Biosynthesis of nucleotide sugars - Xanthomonas citri subsp. citri Aw12879
KEGG pathway xci01250
Organism: Xanthomonas citri subsp. citri Aw12879 (Prokaryotes > Bacteria > other Gammaproteobacteria > Xanthomonas)
The steps and any description are KEGG's general ones. This genome's genes are matched to them by orthology.
Class: Pathway map

UDP-MurNAc biosynthesis, Fru-6P => UDP-MurNAc (module M00995, complete in this genome):
Step 1: D-Fructose 6-phosphate => D-Glucosamine 6-phosphate. L-Glutamine + D-Fructose 6-phosphate <=> L-Glutamate + D-Glucosamine 6-phosphate (R00768, EC 2.6.1.16). Catalysed by glutamine---fructose-6-phosphate transaminase (isomerizing): agaS (XCAW_03868), glmS (XCAW_04338).
Step 2: D-Glucosamine 6-phosphate => alpha-D-Glucosamine 1-phosphate. alpha-D-Glucosamine 1-phosphate <=> D-Glucosamine 6-phosphate (R02060, EC 5.4.2.10). Catalysed by phosphoglucosamine mutase: cpsG (XCAW_01461).
Step 3: alpha-D-Glucosamine 1-phosphate => N-Acetyl-alpha-D-glucosamine 1-phosphate. Acetyl-CoA + alpha-D-Glucosamine 1-phosphate <=> CoA + N-Acetyl-alpha-D-glucosamine 1-phosphate (R05332, EC 2.3.1.157). Catalysed by bifunctional UDP-N-acetylglucosamine pyrophosphorylase / glucosamine-1-phosphate N-acetyltransferase: glmU (XCAW_04346).
Step 4: N-Acetyl-alpha-D-glucosamine 1-phosphate => UDP-N-acetyl-alpha-D-glucosamine. UTP + N-Acetyl-alpha-D-glucosamine 1-phosphate <=> Diphosphate + UDP-N-acetyl-alpha-D-glucosamine (R00416, EC 2.7.7.23). Catalysed by bifunctional UDP-N-acetylglucosamine pyrophosphorylase / glucosamine-1-phosphate N-acetyltransferase: glmU.
Step 5: UDP-N-acetyl-alpha-D-glucosamine => UDP-N-acetyl-3-(1-carboxyvinyl)-D-glucosamine. Phosphoenolpyruvate + UDP-N-acetyl-alpha-D-glucosamine <=> UDP-N-acetyl-3-(1-carboxyvinyl)-D-glucosamine + Orthophosphate (R00660, EC 2.5.1.7). Catalysed by UDP-N-acetylglucosamine 1-carboxyvinyltransferase: murA (XCAW_03243).
Step 6: UDP-N-acetyl-3-(1-carboxyvinyl)-D-glucosamine => UDP-N-acetylmuramate. UDP-N-acetylmuramate + NAD+ <=> UDP-N-acetyl-3-(1-carboxyvinyl)-D-glucosamine + NADH + H+ (R03191, EC 1.3.1.98). Catalysed by UDP-N-acetylmuramate dehydrogenase: murB (XCAW_02601). Alternatively: UDP-N-acetylmuramate + NADP+ <=> UDP-N-acetyl-3-(1-carboxyvinyl)-D-glucosamine + NADPH + H+ (R03192, EC 1.3.1.98). Catalysed by UDP-N-acetylmuramate dehydrogenase: murB.

CMP-KDO biosynthesis, ribulose-5P => CMP-KDO (module M00063, complete in this genome):
Step 1: D-Ribulose 5-phosphate => D-Arabinose 5-phosphate. D-Arabinose 5-phosphate <=> D-Ribulose 5-phosphate (R01530, EC 5.3.1.13). Catalysed by arabinose-5-phosphate isomerase: gutQ (XCAW_03245).
Step 2: D-Arabinose 5-phosphate => 3-Deoxy-D-manno-octulosonate 8-phosphate. 3-Deoxy-D-manno-octulosonate 8-phosphate + Orthophosphate <=> Phosphoenolpyruvate + D-Arabinose 5-phosphate + H2O (R03254, EC 2.5.1.55). Catalysed by 2-dehydro-3-deoxyphosphooctonate aldolase (KDO 8-P synthase): kdsA (XCAW_02353).
Step 3: 3-Deoxy-D-manno-octulosonate 8-phosphate => 3-Deoxy-D-manno-octulosonate. 3-Deoxy-D-manno-octulosonate 8-phosphate + H2O <=> 3-Deoxy-D-manno-octulosonate + Orthophosphate (R03350, EC 3.1.3.45). Catalysed by 3-deoxy-D-manno-octulosonate 8-phosphate phosphatase (KDO 8-P phosphatase): XCAW_03246.
Step 4: 3-Deoxy-D-manno-octulosonate => CMP-3-deoxy-D-manno-octulosonate. CTP + 3-Deoxy-D-manno-octulosonate <=> Diphosphate + CMP-3-deoxy-D-manno-octulosonate (R03351, EC 2.7.7.38). Catalysed by 3-deoxy-manno-octulosonate cytidylyltransferase (CMP-KDO synthetase): kdsB (XCAW_01732).

dTDP-L-Rha biosynthesis, Glc-1P => dTDP-L-Rha (module M00793, complete in this genome):
Step 1: D-Glucose 1-phosphate => dTDP-glucose. dTTP + D-Glucose 1-phosphate <=> Diphosphate + dTDP-glucose (R02328, EC 2.7.7.24). Catalysed by glucose-1-phosphate thymidylyltransferase: rfbA (XCAW_04284).
Step 2: dTDP-glucose => dTDP-4-oxo-6-deoxy-D-glucose. dTDP-glucose <=> dTDP-4-oxo-6-deoxy-D-glucose + H2O (R06513, EC 4.2.1.46). Catalysed by dTDP-glucose 4,6-dehydratase: rfbB (XCAW_04285).
Step 3: dTDP-4-oxo-6-deoxy-D-glucose <=> dTDP-4-dehydro-beta-L-rhamnose (R06514, EC 5.1.3.13). Catalysed by dTDP-4-dehydrorhamnose 3,5-epimerase: rfbC (XCAW_04283).
Step 4: dTDP-4-dehydro-beta-L-rhamnose => dTDP-L-rhamnose. dTDP-L-rhamnose + NADP+ <=> dTDP-4-dehydro-beta-L-rhamnose + NADPH + H+ (R02777, EC 1.1.1.133). Catalysed by dTDP-4-dehydrorhamnose reductase: rfbD (XCAW_04282).

UDP-MurNAc biosynthesis, anhMurNAc => UDP-MurNAc (module M00996, complete in this genome):
Step 1: 1,6-Anhydro-N-acetyl-beta-muramate => N-Acetylmuramic acid 6-phosphate. ATP + 1,6-Anhydro-N-acetyl-beta-muramate + H2O <=> ADP + N-Acetylmuramic acid 6-phosphate (R12755, EC 2.7.1.170). Catalysed by anhydro-N-acetylmuramic acid kinase: anmK (XCAW_00380).
Step 2: N-Acetylmuramic acid 6-phosphate => N-Acetylmuramate. N-Acetylmuramic acid 6-phosphate + H2O <=> N-Acetylmuramate + Orthophosphate (R11785, EC 3.1.3.105). Catalysed by N-acetyl-D-muramate 6-phosphate phosphatase: gph (XCAW_02041).
Step 3: N-Acetylmuramate => N-Acetylmuramic acid alpha-1-phosphate. N-Acetylmuramate + ATP <=> N-Acetylmuramic acid alpha-1-phosphate + ADP (R11024, EC 2.7.1.221). Catalysed by N-acetylmuramate 1-kinase: XCAW_03232.
Step 4: N-Acetylmuramic acid alpha-1-phosphate => UDP-N-acetylmuramate. N-Acetylmuramic acid alpha-1-phosphate + UTP <=> UDP-N-acetylmuramate + Diphosphate (R11025, EC 2.7.7.99). Catalysed by N-acetyl-alpha-D-muramate 1-phosphate uridylyltransferase: gCD1 (XCAW_03233).

UDP-Glc biosynthesis, Glc => UDP-Glc (module M00549, complete in this genome):
Step 1: alpha-D-Glucose => alpha-D-Glucose 6-phosphate. ATP + alpha-D-Glucose <=> ADP + alpha-D-Glucose 6-phosphate (R01786, EC 2.7.1.2). Catalysed by glucokinase: glk (XCAW_01752), glk (XCAW_03356), glk (XCAW_03406).
Step 2: alpha-D-Glucose 6-phosphate => D-Glucose 1-phosphate. D-Glucose 1-phosphate <=> alpha-D-Glucose 6-phosphate (R00959, EC 5.4.2.2). Catalysed by phosphomannomutase / phosphoglucomutase: cpsG (XCAW_00367), xanA (XCAW_04279).
Step 3: D-Glucose 1-phosphate => UDP-glucose. UTP + D-Glucose 1-phosphate <=> Diphosphate + UDP-glucose (R00289, EC 2.7.7.9). Catalysed by UTP--glucose-1-phosphate uridylyltransferase: galU (XCAW_01957).

GDP-Man biosynthesis, Fru-6P => GDP-Man (module M01000, complete in this genome):
Step 1: D-Fructose 6-phosphate <=> D-Mannose 6-phosphate. D-Mannose 6-phosphate <=> D-Fructose 6-phosphate (R00772, EC 5.3.1.8). Catalysed by mannose-1-phosphate guanylyltransferase / mannose-6-phosphate isomerase: xanB (XCAW_04280).
Step 2: D-Mannose 6-phosphate <=> D-Mannose 1-phosphate (R01818, EC 5.4.2.8). Catalysed by phosphomannomutase / phosphoglucomutase: cpsG, xanA.
Step 3: D-Mannose 1-phosphate => GDP-mannose. GTP + D-Mannose 1-phosphate <=> Diphosphate + GDP-mannose (R00885, EC 2.7.7.13). Catalysed by mannose-1-phosphate guanylyltransferase / mannose-6-phosphate isomerase: xanB.

UDP-GlcA/GalA biosynthesis, UDP-Glc => UDP-GlcA => UDP-GalA (module M00999, complete in this genome):
Step 1: UDP-glucose => UDP-glucuronate. UDP-glucose + H2O + 2 NAD+ <=> UDP-glucuronate + 2 NADH + 2 H+ (R00286, EC 1.1.1.22). Catalysed by UDPglucose 6-dehydrogenase: ugd (XCAW_02774), ugd (XCAW_04281).
Step 2: UDP-glucuronate <=> UDP-D-galacturonate (R01385, EC 5.1.3.6). Catalysed by UDP-glucuronate 4-epimerase: wcaG (XCAW_00371).

UDP-GalNAcA biosynthesis, UDP-GlcNAc => UDP-GalNAcA (module M01036, partly present):
Step 1: UDP-N-acetyl-alpha-D-glucosamine => UDP-N-acetyl-2-amino-2-deoxy-D-glucuronate. UDP-N-acetyl-alpha-D-glucosamine + 2 NAD+ + H2O <=> UDP-N-acetyl-2-amino-2-deoxy-D-glucuronate + 2 NADH + 2 H+ (R00421, EC 1.1.1.136). Catalysed by UDP-N-acetyl-D-glucosamine/UDP-N-acetyl-D-galactosamine dehydrogenase: wecC (XCAW_01607).
Step 2: UDP-N-acetyl-2-amino-2-deoxy-D-glucuronate <=> UDP-N-acetyl-D-galactosaminuronic acid. Reaction R08706. No gene is listed for this step.
Step 3: From the substrate of step 1: UDP-N-acetyl-alpha-D-glucosamine <=> UDP-N-acetyl-D-galactosamine. Reaction R00418. No gene is listed for this step.
Step 4: UDP-N-acetyl-D-galactosamine => UDP-N-acetyl-D-galactosaminuronic acid. UDP-N-acetyl-D-galactosamine + 2 NAD+ + H2O <=> UDP-N-acetyl-D-galactosaminuronic acid + 2 NADH + 2 H+ (R06894, EC 1.1.1.-). Catalysed by UDP-N-acetyl-D-glucosamine/UDP-N-acetyl-D-galactosamine dehydrogenase: wecC.

Further reactions:
UDP-N-acetyl-alpha-D-glucosamine <=> UDP-N-acetyl-D-mannosamine (R00420, EC 5.1.3.14). Catalysed by UDP-N-acetylglucosamine 2-epimerase (non-hydrolysing): wecB (XCAW_00429).
UDP-alpha-D-galactose <=> UDP-alpha-D-galactofuranose (R00505, EC 5.4.99.9). Catalysed by UDP-galactopyranose mutase: glf (XCAW_04443).
alpha-D-Glucose 6-phosphate <=> D-Fructose 6-phosphate (R13199, EC 5.3.1.9). Catalysed by glucose-6-phosphate isomerase: pgi (XCAW_02617).
UDP-L-arabinose <=> UDP-L-arabinofuranose (R09009, EC 5.4.99.9). Catalysed by UDP-galactopyranose mutase: glf.
N-Acetyl-D-glucosamine => N-Acetyl-alpha-D-glucosamine 1-phosphate. N-Acetyl-D-glucosamine + ATP <=> N-Acetyl-alpha-D-glucosamine 1-phosphate + ADP (R08968, EC 2.7.1.162, 2.7.1.-). Catalysed by N-acetylmuramate 1-kinase: XCAW_03232.
D-Fructose => D-Fructose 6-phosphate. ATP + D-Fructose <=> ADP + D-Fructose 6-phosphate (R00760, EC 2.7.1.4). Catalysed by fructokinase: rbsK (XCAW_02768).

Modules complete in this genome:
CMP-KDO biosynthesis, ribulose-5P => CMP-KDO (M00063)
UDP-Glc biosynthesis, Glc => UDP-Glc (M00549)
dTDP-L-Rha biosynthesis, Glc-1P => dTDP-L-Rha (M00793)
UDP-GlcNAc biosynthesis, prokaryotes, Fru-6P => UDP-GlcNAc (M00909)
UDP-MurNAc biosynthesis, Fru-6P => UDP-MurNAc (M00995)
UDP-GlcA/GalA biosynthesis, UDP-Glc => UDP-GlcA => UDP-GalA (M00999)
UDP-MurNAc biosynthesis, anhMurNAc => UDP-MurNAc (M00996)
GDP-Man biosynthesis, Fru-6P => GDP-Man (M01000)
